mbry_add_from_modelseed_3 (xinlia/BuildGEM): Aminobenzoate degradation
Organism: Methylocystis bryophila
4 reactions.
The model file names no subsystems; reactions are grouped by the subsystem or pathway that their identifiers have in BiGG, VMH, KEGG or MetaCyc, so a group may be only a fragment of its pathway.

1. Benzoyl phosphate phosphohydrolase (rxn01034_c0), EC 3.6.1.7
   Benzoyl phosphate + H2O -> Benzoate + Phosphate + H+  (cytosol)

2. Acylamide aminohydrolase (rxn03869_c0), EC 3.5.1.4
   Benzamide + H2O -> NH3 + Benzoate  (cytosol)

3. mandelate racemase (rxn02688_c0), EC 5.1.2.2
   (S)-Mandelate <-> (R)-Mandelate  (cytosol)

4. 3-hydroxy-5-oxohexanoyl-CoA:acetate CoA-transferase (rxn07623_c0), EC 2.8.3.-, 2.8.3.8
   3-Hydroxy-5-oxohexanoate + Acetyl-CoA -> 3-Hydroxy-5-oxohexanoyl-CoA + Acetate  (cytosol)